One subsystem of Ruminococcus gnavus ATCC 29149 (medlocklab/iterative_pfba), a genome-scale metabolic model of Mediterraneibacter gnavus ATCC 29149: 3 reactions and 3 genes.
The model file names no subsystems; reactions are grouped by the subsystem or pathway that their identifiers have in BiGG, VMH, KEGG or MetaCyc, so a group may be only a fragment of its pathway.

reaction | equation | compartment | EC | gene rule | PMID
trans-2-Methyl-5-isopropylhexa-2,5-dienal dehydrogenase | H2O + NAD + trans-2-Methyl-5-isopropylhexa-2,5-dienal <-> NADH + 2 H+ + trans-2-Methyl-5-isopropylhexa-2,5-dienoic acid | cytosol | 1.2.1.- | 411470__SBML_DOT)SBML_DOT__peg_._1209 | -
cis-2-Methyl-5-isopropylhexa-2,5-dienal dehydrogenase | H2O + NAD + cis-2-Methyl-5-isopropylhexa-2,5-dienal <-> NADH + 2 H+ + cis-2-Methyl-5-isopropylhexa-2,5-dienoic acid | cytosol | 1.2.1.- | 411470__SBML_DOT)SBML_DOT__peg_._1209 | -
rxn04238 | H2O + 4-Isopropenyl-2-oxy-cyclohexanecarboxyl-CoA <-> H+ + 3-Isopropenylpimelyl-CoA | cytosol | 3.7.1.- | 411470__SBML_DOT)SBML_DOT__peg_._1193 | -

Genes: 411470__SBML_DOT, SBML_DOT__peg_._1209, SBML_DOT__peg_._1193

Subsystem: Limonene and pinene degradation